HMR_ecModel (SysBioChalmers/EnzymeConstrained_humanModels): N-glycan metabolism
Organism: an organism or community that the file does not name
15 reactions.
The model file names no subsystems; reactions are grouped by the subsystem or pathway that their identifiers have in BiGG, VMH, KEGG or MetaCyc, so a group may be only a fragment of its pathway.

1. HMR 7255
   dehydrodolichol-diphosphate -> dolichyl-diphosphate  (cytosol)

2. HMR_7258
   dehydrodolichol-diphosphate + H2O -> dehydrodolichol-phosphate + Pi  (cytosol)

3. HMR_7259
   dehydrodolichol-phosphate + H2O -> dehydrodolichol + Pi  (cytosol)

4. HMR_7260
   dehydrodolichol + H+ + NADPH -> dolichol + NADP+  (cytosol)

5. HMR_7288
   (alpha-D-Glucosyl)-(alpha-D-mannosyl)8-beta-D-mannosyl-diacetylchitobiosyl-L-asparagine (protein) + H2O -> glucosyl-(alpha-D-mannosyl)7-beta-D-mannosyl-diacetylchitobiosyl-L-asparagine, isoform C (protein) + mannose  (endoplasmic reticulum)

6. HMR_7290
   (alpha-D-Glucosyl)-(alpha-D-mannosyl)8-beta-D-mannosyl-diacetylchitobiosyl-L-asparagine (protein) + H2O -> (alpha-D-mannosyl)8-beta-D-mannosyl-diacetylchitobiosyl-L-asparagine (protein) + glucose  (endoplasmic reticulum)

7. HMR_7292
   glucosyl-(alpha-D-mannosyl)7-beta-D-mannosyl-diacetylchitobiosyl-L-asparagine, isoform B (protein) + H2O -> glucosyl-(alpha-D-mannosyl)6-beta-D-mannosyl-diacetylchitobiosyl-L-asparagine (protein) + mannose  (endoplasmic reticulum)

8. HMR_7301
   (alpha-D-Glucosyl)3-(alpha-D-mannosyl)8-beta-D-mannosyl-diacetylchitobiosyl-L-asparagine (protein) + 4 H2O -> (alpha-D-mannosyl)7-beta-D-mannosyl-diacetylchitobiosyl-L-asparagine, isoform A (protein) + 3 glucose + mannose  (Golgi apparatus)

9. HMR_7302
   (alpha-D-Glucosyl)2-(alpha-D-mannosyl)8-beta-D-mannosyl-diacetylchitobiosyl-L-asparagine (protein) + 3 H2O -> (alpha-D-mannosyl)7-beta-D-mannosyl-diacetylchitobiosyl-L-asparagine, isoform A (protein) + 2 glucose + mannose  (Golgi apparatus)

10. HMR_7303
   (alpha-D-Glucosyl)-(alpha-D-mannosyl)8-beta-D-mannosyl-diacetylchitobiosyl-L-asparagine (protein) + 2 H2O -> (alpha-D-mannosyl)7-beta-D-mannosyl-diacetylchitobiosyl-L-asparagine, isoform A (protein) + glucose + mannose  (Golgi apparatus)

11. HMR_7304
   glucosyl-(alpha-D-mannosyl)7-beta-D-mannosyl-diacetylchitobiosyl-L-asparagine, isoform C (protein) + 2 H2O -> (alpha-D-mannosyl)6-beta-D-mannosyl-diacetylchitobiosyl-L-asparagine (protein) (C) + glucose + mannose  (Golgi apparatus)

12. HMR_7305
   glucosyl-(alpha-D-mannosyl)7-beta-D-mannosyl-diacetylchitobiosyl-L-asparagine, isoform B (protein) + 2 H2O -> (alpha-D-mannosyl)6-beta-D-mannosyl-diacetylchitobiosyl-L-asparagine (protein) (B2) + glucose + mannose  (Golgi apparatus)

13. HMR_7306
   glucosyl-(alpha-D-mannosyl)6-beta-D-mannosyl-diacetylchitobiosyl-L-asparagine (protein) + 2 H2O -> (alpha-D-mannosyl)5-beta-D-mannosyl-diacetylchitobiosyl-L-asparagine (protein) (B1) + glucose + mannose  (Golgi apparatus)

14. HMR_8692
   dolichyl-D-glucosyl-phosphate + H2O -> dolichyl-phosphate + glucose  (endoplasmic reticulum)

15. HMR_8695
   n4m2masn + UDP-N-acetylglucosamine -> n5m2masn + UDP  (Golgi apparatus)